Pentose phosphate pathway in an organism or community that the file does not name
Subsystem of simCrashWS (franciscozorrilla/Chalmers-iGEM2018), a genome-scale metabolic model of an organism or community that the file does not name. It holds 4 reactions.
The model file names no subsystems; reactions are grouped by the subsystem or pathway that their identifiers have in BiGG, VMH, KEGG or MetaCyc, so a group may be only a fragment of its pathway.

1. ribose 5 phosphate isomerase
   D-Ribulose 5-phosphate <=> alpha-D-Ribose 5-phosphate  (system)

2. D-arabino-hex-3-ulose-6-phosphate formaldehyde-lyase, EC 4.1.2.43
   D-Ribulose 5-phosphate + Formaldehyde <=> D-arabino-Hex-3-ulose 6-phosphate  (system)

3. D-arabino-hex-3-ulose-6-phosphate isomerase, EC 5.3.1.27
   D-arabino-Hex-3-ulose 6-phosphate <=> D-Fructose 6-phosphate  (system)

4. D-Ribose 1,5-phosphomutase, EC 5.4.2.2
   alpha-D-Ribose 1-phosphate <=> D-Ribose 5-phosphate  (system)